L-lysine degradation X in an organism or community that the file does not name
Subsystem of Fischerella-sp-NIES-3754 (paromita98/RECONSTRUCTION-OF-GENOME-SCALE-METABOLIC-MODEL), a genome-scale metabolic model of an organism or community that the file does not name. It holds 9 reactions and 13 genes.

- H+ + L-Lysine -> CO2 + Cadaverine in the cytosol. L-lysine carboxy-lyase (cadaverine-forming) (EC 4.1.1.18), no gene assigned.
- 2 H+ + NADH + beta-Alanine <-> H2O + NAD + 3-Aminopropanal in the cytosol. 3-aminopropanal:NAD+ oxidoreductase (EC 1.2.1.3, 1.1.1.70), encoded by NZ_AP017305_1_109127_107772 or NZ_AP017305_1_1502088_1500733 or NZ_AP017305_1_2874649_2876100 or NZ_AP017305_1_5547849_5546341 or NZ_AP017305_1_5583298_5581862.
- 2-Oxoglutarate + Putrescine -> L-Glutamate + 4-Aminobutanal in the cytosol. putrescine:2-oxoglutarate aminotransferase (EC 2.6.1.82), encoded by NZ_AP017305_1_2373248_2374369 or NZ_AP017305_1_2842657_2843817.
- 2-Oxoglutarate + 5-Aminopentanoate <-> L-Glutamate + 5-Oxopentanoate in the cytosol. 5-Aminopentanoate:2-oxoglutarate aminotransferase (EC 2.6.1.48), encoded by NZ_AP017305_1_2373149_2374363 or NZ_AP017305_1_2842600_2843820.
- H2O + NAD + 5-Oxopentanoate <-> 2 H+ + NADH + Glutarate in the cytosol. glutarate-semialdehyde:NAD+ oxidoreductase (EC 1.2.1.20), encoded by NZ_AP017305_1_109127_107763 or NZ_AP017305_1_1818132_1816849 or NZ_AP017305_1_2874649_2876100 or NZ_AP017305_1_5547849_5546341 or NZ_AP017305_1_5583331_5581883.
- H2O + NAD + 4-Aminobutanal -> 2 H+ + NADH + GABA in the cytosol. 4-aminobutanal:NAD+ 1-oxidoreductase (EC 1.2.1.3, 1.1.1.70), encoded by NZ_AP017305_1_109127_107772 or NZ_AP017305_1_1502088_1500733 or NZ_AP017305_1_2874649_2876100 or NZ_AP017305_1_5547849_5546341 or NZ_AP017305_1_5583304_5581871.
- 4-Aminobutanal <-> H2O + 1-Pyrroline in the cytosol. rxn05118 (EC 2.6.1.82), encoded by NZ_AP017305_1_2373248_2374369 or NZ_AP017305_1_2842657_2843817.
- 2 H2O + NAD + 1-Pyrroline -> 2 H+ + NADH + GABA in the cytosol. 1-pyrroline dehydrogenase (EC 1.2.1.19, 1.5.1.35), no gene assigned.
- Succinyl-CoA + Meglutol <-> Succinate + HMG-CoA in the cytosol. succinyl-CoA:3-hydroxy-3-methylglutarate CoA-transferase (EC 2.8.3.13), no gene assigned.

Genes: NZ_AP017305_1_109127_107772, NZ_AP017305_1_1502088_1500733, NZ_AP017305_1_2874649_2876100, NZ_AP017305_1_5547849_5546341, NZ_AP017305_1_5583298_5581862, NZ_AP017305_1_2373248_2374369, NZ_AP017305_1_2842657_2843817, NZ_AP017305_1_2373149_2374363, NZ_AP017305_1_2842600_2843820, NZ_AP017305_1_109127_107763, NZ_AP017305_1_1818132_1816849, NZ_AP017305_1_5583331_5581883, NZ_AP017305_1_5583304_5581871